SRR9275402.asm1 (Gibbons-Lab/2021_microbiome_course_data): Nicotinate and nicotinamide metabolism
Organism: an organism or community that the file does not name
3 reactions and 2 genes.
The model file names no subsystems; reactions are grouped by the subsystem or pathway that their identifiers have in BiGG, VMH, KEGG or MetaCyc, so a group may be only a fragment of its pathway.

reaction | equation | compartment | EC | gene rule | PMID
ASPO2: L-aspartate oxidase | L-Aspartate + Nicotinamide adenine dinucleotide => 2 H+ + Iminoaspartate + Nicotinamide adenine dinucleotide - reduced | cytosol | 1.4.1.21 | k141_23_232 or k141_413_64 | -
ASPO2y: L-aspartate oxidase | L-Aspartate + Nicotinamide adenine dinucleotide phosphate => 2 H+ + Iminoaspartate + Nicotinamide adenine dinucleotide phosphate - reduced | cytosol | 1.4.1.21 | k141_23_232 or k141_413_64 | -
NAPRT: NAPRTase (rev) | H+ + Nicotinate + 5-Phospho-alpha-D-ribose 1-diphosphate <=> Nicotinate D-ribonucleotide + Diphosphate | cytosol | 2.4.2.11 | - | -

Genes: k141_23_232, k141_413_64